One subsystem of MCF7model_modified (SysBioChalmers/EnzymeConstrained_humanModels), a genome-scale metabolic model of Homo sapiens: 23 reactions and 36 genes.

- palmitoyl-CoA + serine -> 3-dehydrosphinganine + CO2 + CoA in the cytosol. HMR_0738 (EC 2.3.1.50), encoded by SPTLC1 or SPTLC2.
- 3-dehydrosphinganine + H+ + NADPH -> NADP+ + sphinganine in the cytosol. HMR_0741 (EC 1.1.1.102), encoded by KDSR.
- ATP + sphinganine -> ADP + sphinganine-1-phosphate in the cytosol. HMR_0744 (EC 2.7.1.91), encoded by SPHK2 or DBP or SPHK1.
- H2O + sphinganine-1-phosphate -> Pi + sphinganine in the cytosol. HMR_0746 (EC 3.1.3.4), encoded by PLPP1 or LPIN2 or LPIN3 or LPIN1 or PLPP2 or PLPP3.
- acyl-CoA-LD-SM pool + sphinganine -> CoA + dihydroceramide pool in the cytosol. Sphingosine N-Acyltransferase (EC 2.3.1.24), encoded by CERS4 or CERS5 or CERS2 or CERS6.
- dihydroceramide pool + H2O <-> fatty acid-LD-SM pool + sphinganine in the cytosol. Ceramidase (EC 3.5.1.23), encoded by ENSG00000072444 or ACER3 or ASAH1 or ACER2 or ASAH2.
- dihydroceramide pool + H+ + NADPH + O2 -> ceramide pool + 2 H2O + NADP+ in the cytosol. HMR_0754 (EC 1.14.-.-), encoded by DEGS1 or DEGS2.
- ceramide pool + PC-LD pool -> 1,2-diacylglycerol-LD-TAG pool + SM pool in the cytosol. HMR_0736 (EC 2.7.8.27), encoded by SGMS2 or SGMS1.
- H2O + SM pool -> ceramide pool + phosphocholine in the cytosol. Sphingomyelin Phosphodiesterase (EC 3.1.4.12), encoded by SMPD2 or SMPD4 or SMPD1.
- ceramide pool + CoA -> acyl-CoA-LD-SM pool + sphingosine in the cytosol. Sphingosine N-Acyltransferase (EC 2.3.1.24), encoded by CERS4 or CERS5 or CERS2 or CERS6.
- ATP + sphingosine -> ADP + sphingosine-1-phosphate in the cytosol. HMR_0773 (EC 2.7.1.91), encoded by SPHK2 or DBP or SPHK1.
- H2O + sphingosine-1-phosphate -> Pi + sphingosine in the cytosol. HMR_0775 (EC 3.1.3.4), encoded by PLPP1 or LPIN2 or LPIN3 or LPIN1 or PLPP2 or PLPP3.
- sphingosine-1-phosphate -> ethanolamine-phosphate + hexadecenal in the cytosol. HMR_0779 (EC 4.1.2.27), encoded by SGPL1.
- ethanolamine-phosphate + hexadecanal -> sphinganine-1-phosphate in the cytosol. HMR_0748 (EC 4.1.2.27), encoded by SGPL1.
- H+ + hexadecenal + NADPH -> hexadecanal + NADP+ in the cytosol. HMR_0781 (EC 1.3.1.27), no gene assigned.
- ATP + ceramide pool -> ADP + ceramide-1P pool in the cytosol. HMR_0760 (EC 2.7.1.138), encoded by CERK.
- ceramide-1P pool + H2O -> ceramide pool + Pi in the cytosol. Phosphatidate Phosphatase (EC 3.1.3.4), encoded by PLPP1 or LPIN2 or PLPPR2 or PLPPR3 or LPIN3 or LPIN1 or PLPP2 or PLPP5 or PLPP3.
- ceramide pool + UDP-glucose -> glucosylceramide pool + UDP in the cytosol. Ceramide Glucosyltransferase (EC 2.4.1.80), encoded by UGCG.
- glucosylceramide pool + H2O -> ceramide pool + glucose in the cytosol. HMR_0762 (EC 3.2.1.45), encoded by GBA2 or GBA1.
- H2O + SM pool -> fatty acid-LD-TG1 pool + sphingosylphosphorylcholine in the cytosol. HMR_8245, no gene assigned.
- H2O + sphingosylphosphorylcholine -> phosphocholine + sphingosine in the cytosol. HMR_8246 (EC 3.1.4.12), encoded by SMPD2 or SMPD4 or SMPD1.
- dihydroceramide pool + NADP+ -> ceramide pool + H+ + NADPH in the cytosol. HMR_8219, encoded by DEGS1.
- dihydroceramide pool + FAD -> ceramide pool + FADH2 in the cytosol. HMR_8220, encoded by DEGS1.

Genes: SGMS2, SGMS1, SPTLC1, SPTLC2, KDSR, SPHK2, DBP, SPHK1, PLPP1, LPIN2, LPIN3, LPIN1, PLPP2, PLPP3, SGPL1, CERS4, CERS5, CERS2, CERS6, ENSG00000072444, ACER3, ASAH1, ACER2, ASAH2, DEGS1, DEGS2, CERK, UGCG, GBA2, GBA1, PLPPR2, PLPPR3, PLPP5, SMPD2, SMPD4, SMPD1

Subsystem: Sphingolipid metabolism